BF_LR (itsamit/BovineGut): Glycerolipid metabolism
Organism: an organism or community that the file does not name
7 reactions and 10 genes.
The model file names no subsystems; reactions are grouped by the subsystem or pathway that their identifiers have in BiGG, VMH, KEGG or MetaCyc, so a group may be only a fragment of its pathway.

reaction | equation | compartment | EC | gene rule | PMID
ATP:glycerol 3-phosphotransferase | ATP + Glycerol <=> ADP + H+ + Glycerol-3-phosphate | c0bf | 2.7.1.30 | fig|6666666.1032887.peg.3258 | -
Glycerol:NAD+ oxidoreductase | NAD + Glycerol <=> NADH + H+ + D-Glyceraldehyde | c0bf | 1.1.1.-, 1.1.1.1, 1.1.1.21 | fig|6666666.1032887.peg.578 or fig|6666666.1032887.peg.3597 | -
D-Glyceraldehyde:NAD+ oxidoreductase | H2O + NAD + D-Glyceraldehyde => NADH + 2 H+ + Glycerate | c0bf | 1.2.1.3 | fig|6666666.1032887.peg.4136 | -
Digalactosyl-diacylglycerol galactohydrolase | DGDG + H2O <=> MGDG + Galactose | c0bf | 3.2.1.22 | fig|6666666.1032887.peg.1023 | -
glycerol NAD plus 2 oxidoreductase | NAD + Glycerol <=> Glycerone + NADH + H+ | c0lr | 1.1.1.6 | fig|6666666.1104740.peg.526 or fig|6666666.1104740.peg.526 | -
ATP:glycerone phosphotransferase | ATP + Glycerone <=> ADP + H+ + Glycerone-phosphate | c0lr | 2.7.1.29 | fig|6666666.1104740.peg.1673 | -
Glycerol:NAD+ oxidoreductase | NAD + Glycerol <=> NADH + H+ + D-Glyceraldehyde | c0lr | 1.1.1.-, 1.1.1.1, 1.1.1.21 | fig|6666666.1104740.peg.1872 or fig|6666666.1104740.peg.721 or fig|6666666.1104740.peg.1532 | -